AGORA 1.03 Anaerofustis stercorihominis DSM 17244, a genome-scale metabolic model of Anaerofustis stercorihominis DSM 17244: subsystems with one or two reactions

Aminobenzoate degradation
- 4-nitrophenyl phosphate(2-) + H2O → H+ + phosphate + 4-Hydroxynitrobenzene, p-Nitrophenol in the cytosol. 4-Nitrophenyl phosphate phosphohydrolase, encoded by 6666666.58838.peg.1090.

Methane metabolism
- formaldehyde + D-ribulose 5-phosphate(2-) ⇌ D-arabino-6-Phospho-hex-3-ulose in the cytosol. D-arabino-3-Hexulose 6-phosphate formaldehyde-lyase, encoded by 6666666.58838.peg.752.
- D-arabino-6-Phospho-hex-3-ulose ⇌ D-Fructose 6-phosphate in the cytosol. 6-phospho-3-hexuloisomerase, encoded by 6666666.58838.peg.601 or 6666666.58838.peg.340.

Tryptophan metabolism
- 2 Acetyl-CoA ⇌ Acetoacetyl-CoA + CoA in the cytosol. Acetyl Coenzyme A C-Acetyltransferase (EC 2.3.1.9), encoded by 6666666.58838.peg.1150 or 6666666.58838.peg.1150.
- 2-Oxoglutarate + L-tryptophan ⇌ L-glutamate(1-) + Indolepyruvate in the cytosol. tryptophan transaminase (EC 2.6.1.27), encoded by 445971.6.peg.1383.

Phosphonate and phosphinate metabolism
- (2-Aminoethyl)phosphonate + pyruvate → L-alanine + Phosphonoacetaldehyde in the cytosol. 2 aminoethylphosphonate pyruvate transaminase, encoded by 6666666.58838.peg.1692.

Glutathione metabolism
- L-cysteinylglycine + H2O → L-cysteine + Glycine in the cytosol. Alanyl Aminopeptidase (Cys-Gly) (EC 3.4.11.1, 3.4.11.2, 3.4.11.23), encoded by 6666666.58838.peg.1965.
- 2 Reduced glutathione + NADP+ ⇌ Oxidized glutathione + H+ + NADPH in the cytosol. glutathione disulfide reductase, no gene assigned.

Bile acid metabolism
- Cholate [extracellular space] + NAD+ [cytosol] ⇌ 3-Dehydrocholate [extracellular space] + H+ [cytosol] + NADH [cytosol]. 3-alpha hydroxysteroid dehydrogenase, NAD+ dependent, cholate specific, encoded by 445971.6.peg.1126.
- chenodeoxycholate [extracellular space] + NAD+ [cytosol] ⇌ 3-Dehydrochenodeoxycholate [extracellular space] + H+ [cytosol] + NADH [cytosol]. 3-alpha hydroxysteroid dehydrogenase, NAD+ dependent, chenodeoxycholate specific, encoded by 445971.6.peg.1126.

Benzoate degradation
- 2-Carboxy-2,5-dihydro-5-oxofuran-2-acetate + H+ → 5-Oxo-4,5-dihydrofuran-2-acetate + CO2 in the cytosol. 4-carboxymuconolactone decarboxylase (EC 4.1.1.44), encoded by 6666666.58838.peg.1868 or 6666666.58838.peg.1871 or 6666666.58838.peg.708.

tRNA Charging
- ATP + L-glutamate(1-) + tRNA (Glu) → AMP + L-Glutamyl-tRNA(Glu) + Diphosphate in the cytosol. Glutamyl-tRNA synthetase (EC 6.1.1, 6.1.1.17, 6.1.1.24), encoded by 6666666.58838.peg.357.

Miscellaneous
- CO2 + H2O ⇌ H+ + Bicarbonate in the cytosol. Carboxylic Acid Dissociation, encoded by 6666666.58838.peg.487.

Biosynthesis of siderophore group nonribosomal peptides
- H2O + Isochorismate → 2,3-Dihydro-2,3-dihydroxybenzoate + pyruvate in the cytosol. isochorismatase (EC 3.3.2.1), encoded by 6666666.58838.peg.295.

Inositol phosphate metabolism
- myo-inositol + NAD+ → 2-Inosose + H+ + NADH in the cytosol. inositol 2 dehydrogenase (EC 1.1.1.18), encoded by 6666666.58838.peg.1213.

Squalene and cholesterol synthesis
- Isopentenyl diphosphate ⇌ Dimethylallyl diphosphate in the cytosol. Isopentenyl-Diphosphate D-Isomerase (EC 5.3.3.2), no gene assigned.

Propanoate metabolism
- 2-Oxobutanoate + CoA → Formate + Propanoyl-CoA in the cytosol. 2-Oxobutanoate formate lyase (EC 2.3.1, 2.3.1.54), encoded by 6666666.58838.peg.35 or 6666666.58838.peg.852.
- ADP + Propanoyl phosphate ⇌ ATP + propionate in the cytosol. Propionate kinase (EC 2.7.2.15), encoded by 6666666.58838.peg.244.

Aminophosphonate metabolism
- H2O + Phosphonoacetaldehyde → acetaldehyde + phosphate in the cytosol. phosphonoacetaldehyde hydrolase, encoded by 6666666.58838.peg.1691.

Oxidative phosphorylation
- H2O + Diphosphate → H+ + 2 phosphate in the cytosol. Inorganic Diphosphatase (EC 3.6.1.1), encoded by 6666666.58838.peg.546.

Lipoate metabolism
- ATP + Lipoate ⇌ lipoyl-AMP(1-) + Diphosphate in the cytosol. RE1944 (EC 2.7.7.63, 6.3.1.20), encoded by 6666666.58838.peg.2206.

ROS detoxification
- Hydrogen peroxide + Reduced thioredoxin → 2 H2O + Oxidized thioredoxin in the cytosol. hydrogen peroxide reductase (thioredoxin) (EC 1.11.1.15, 1.11.1.16), encoded by 6666666.58838.peg.1230 or 6666666.58838.peg.616 or 6666666.58838.peg.1339.

Sulfur metabolism
- H+ + NADPH + Oxidized thioredoxin ⇌ NADP+ + Reduced thioredoxin in the cytosol. Thioredoxin reductase (EC 1.8.1.9), encoded by 6666666.58838.peg.725 or 6666666.58838.peg.2221.

Unassigned
- D-Glyceraldehyde + H2O + NAD+ ⇌ D-glycerate + 2 H+ + NADH in the cytosol. D-Glyceraldehyde:NAD+ Oxidoreductase Ec:1.2.1.3, encoded by 6666666.58838.peg.2210.
- ATP + D-glycerate → 3-Phospho-D-glycerate + ADP + H+ in the cytosol. ATP:(R)-Glycerate 3-Phosphotransferase Ec:2.7.1.31, encoded by 6666666.58838.peg.811.